One subsystem of MGYG000316505.gff (ParkinsonLab/ChickenGIT_modeling), a genome-scale metabolic model of an organism or community that the file does not name: 3 reactions.

- ATP + CoA + Acetate -> PPi + H+ + AMP + Acetyl-CoA in the cytosol. Acetate:CoA ligase (AMP-forming) (EC 6.2.1.1), no gene assigned.
- ATP + Acetate -> PPi + Acetyl adenylate in the cytosol. ATP:acetate adenylyltransferase (EC 6.2.1.1), no gene assigned.
- CoA + Acetyl adenylate -> H+ + AMP + Acetyl-CoA in the cytosol. acetyl adenylate:CoA acetyltransferase (EC 6.2.1.1), no gene assigned.

Subsystem: PWY-8328